Cardiolipin Biosynthesis CL(15:0/i-15:0/i-24:0/i-24:0) (SMP0223108)

Organism: Homo sapiens
Category: Metabolic

Description:
Cardiolipin (CL) is an important component of the inner mitochondrial membrane where it constitutes about 20% of the total lipid composition. It is essential for the optimal function of numerous enzymes that are involved in mitochondrial energy metabolism (Wikipedia). Cardiolipin biosynthesis occurs mainly in the mitochondria, but there also exists an alternative synthesis route for CDP-diacylglycerol that takes place in the endoplasmic reticulum. This second route may supplement this pathway. All membrane-localized enzymes are coloured dark green in the image. First, dihydroxyacetone phosphate (or glycerone phosphate) from glycolysis is used by the cytosolic enzyme glycerol-3-phosphate dehydrogenase [NAD(+)] to synthesize sn-glycerol 3-phosphate. Second, the mitochondrial outer membrane enzyme glycerol-3-phosphate acyltransferase esterifies an acyl-group to the sn-1 position of sn-glycerol 3-phosphate to form 1-acyl-sn-glycerol 3-phosphate (lysophosphatidic acid or LPA). Third, the enzyme 1-acyl-sn-glycerol-3-phosphate acyltransferase converts LPA into phosphatidic acid (PA or 1,2-diacyl-sn-glycerol 3-phosphate) by esterifying an acyl-group to the sn-2 position of the glycerol backbone. PA is then transferred to the inner mitochondrial membrane to continue cardiolipin synthesis. Fourth, magnesium-dependent phosphatidate cytidylyltransferase catalyzes the conversion of PA into CDP-diacylglycerol. Fifth, CDP-diacylglycerol--glycerol-3-phosphate 3-phosphatidyltransferase synthesizes phosphatidylglycerophosphate (PGP). Sixth, phosphatidylglycerophosphatase and protein-tyrosine phosphatase dephosphorylates PGP to form phosphatidylglycerol (PG). Last, cardiolipin synthase catalyzes the synthesis of cardiolipin by transferring a phosphatidyl group from a second CDP-diacylglycerol to PG. It requires a divalent metal cation cofactor.

Reactions among these elements:
1. Dihydroxyacetone phosphate + NADH => Glycerol 3-phosphate + NAD; enzyme: Glycerol-3-phosphate dehydrogenase [NAD(+)], cytoplasmic (GPD1)
2. CDP-DG(15:0/15:0) + Glycerol 3-phosphate => PGP(15:0/15:0) + Cytidine monophosphate; enzyme: CDP-diacylglycerol--glycerol-3-phosphate 3-phosphatidyltransferase, mitochondrial

Proteins:
Glycerol-3-phosphate dehydrogenase [NAD(+)], cytoplasmic (GPD1, P21695); 1-Acyl-sn-glycerol-3-phosphate acyltransferase epsilon (AGPAT5, Q9NUQ2); Phosphatidate cytidylyltransferase 2 (CDS2, O95674); CDP-diacylglycerol--glycerol-3-phosphate 3-phosphatidyltransferase, mitochondrial (PGS1, Q32NB8); Phosphatidylglycerophosphatase and protein-tyrosine phosphatase 1 (PTPMT1, Q8WUK0); Cardiolipin synthase (CRLS1, Q9UJA2); Glycerol-3-phosphate acyltransferase

Genes in the diagram:
GPAM

Metabolites:
CDP-DG(15:0/15:0); Coenzyme A; Cytidine monophosphate; Cytidine triphosphate; Dihydroxyacetone phosphate; Glycerol 3-phosphate; Hydrogen Ion; LysoPA(15:0/0:0); NAD; NADH; Oleoyl-CoA; PA(15:0/15:0); PG(16:0/16:0); PGP(15:0/15:0); Phosphate; Pyrophosphate; Tetradecanoyl-CoA ; Water

References:
PMID 16678169, PMID 21173190, PMID 22409430, PMID 18238778, PMID 16460752, PMID 24549054, PMID 7772607, PMID 14702039, PMID 17974005